Metabolic pathways - Lytechinus pictus (painted urchin) (part 7 of 11)
KEGG pathway lpic01100
Organism: Lytechinus pictus (painted urchin) (Eukaryotes > Animals > other Deuterostomes > Echinoderms)
Derived from the reference map by orthology, which does not show that the pathway is active here.

Further reactions:
* 3-Sulfinylpyruvate <=> 3-Sulfino-L-alanine. 3-Sulfino-L-alanine + 2-Oxoglutarate <=> 3-Sulfinylpyruvate + L-Glutamate (R02619, EC 2.6.1.1). Catalysed by aspartate aminotransferase, cytoplasmic: 129273223; aspartate aminotransferase, mitochondrial: 129254484, 129282094.
* 3-Sulfino-L-alanine <=> L-Cysteine. L-Cysteine + Oxygen <=> 3-Sulfino-L-alanine (R00893, EC 1.13.11.20). Catalysed by cysteine dioxygenase: 129257346.
* 3-Sulfino-L-alanine <=> Hypotaurine. 3-Sulfino-L-alanine <=> Hypotaurine + CO2 (R02466, EC 4.1.1.15, 4.1.1.29). Catalysed by glutamate decarboxylase: 129257113; sulfinoalanine decarboxylase / aspartate 1-decarboxylase: 129257787, 129279893.
* Taurine <=> L-Cysteate. L-Cysteate <=> Taurine + CO2 (R01682, EC 4.1.1.15, 4.1.1.29). Catalysed by glutamate decarboxylase: 129257113; sulfinoalanine decarboxylase / aspartate 1-decarboxylase: 129257787, 129279893.
* Hypotaurine <=> Taurine. Hypotaurine + NADPH + H+ + Oxygen <=> Taurine + NADP+ + H2O (R12959, EC 1.8.1.-). Catalysed by dimethylaniline monooxygenase (N-oxide forming) / hypotaurine monooxygenase: 129260544, 129261840, 129272881, 129272883, 129272885, 129274956, 129274957, 129277198, 129277358, 129277548, 129277649, 129277824, 129277826, 129277978, 129278298, 129278602, 129281424, 129281425, 129281428.
* Mercaptopyruvate <=> L-Cysteine. L-Cysteine + 2-Oxoglutarate <=> Mercaptopyruvate + Glutamate (R00896, EC 2.6.1.1). Catalysed by aspartate aminotransferase, cytoplasmic: 129273223; aspartate aminotransferase, mitochondrial: 129254484, 129282094.
* Phosphoenolpyruvate <=> Pyruvate. Nucleoside triphosphate + Pyruvate <=> NDP + Phosphoenolpyruvate (R02320, EC 2.7.1.40). Catalysed by pyruvate kinase: 129257655.
* 2-Oxoglutarate <=> Succinyl-CoA. 2-Oxoglutarate + CoA + NAD+ <=> Succinyl-CoA + CO2 + NADH + H+ (R08549, EC 1.2.1.105). Catalysed by 2-oxoglutarate dehydrogenase E1 component: 129282171, 129282172; 2-oxoglutarate dehydrogenase E2 component (dihydrolipoamide succinyltransferase): 129264204.
* D-Glutamate <=> D-Glutamine. D-Glutamine + H2O <=> D-Glutamate + Ammonia (R01579, EC 3.5.1.2). Catalysed by glutaminase: 129256143.
* D-Glutamate <=> 5-Oxo-D-proline. D-Glutamate <=> 5-Oxo-D-proline + H2O (R01583, EC 4.2.1.48). Catalysed by D-glutamate cyclase: 129264336.
* trans,trans-Farnesyl diphosphate <=> Squalene. 2 trans,trans-Farnesyl diphosphate + NADPH + H+ <=> Squalene + 2 Diphosphate + NADP+ (R06223, EC 2.5.1.21). Catalysed by farnesyl-diphosphate farnesyltransferase: 129256266, 129256364.
* Lanosterol <=> 4,4-Dimethyl-5alpha-cholesta-8,14,24-trien-3beta-ol. Lanosterol + 6 Reduced ferredoxin + 6 H+ + 3 Oxygen <=> 4,4-Dimethyl-5alpha-cholesta-8,14,24-trien-3beta-ol + Formate + 6 Oxidized ferredoxin + 4 H2O (R12323, EC 1.14.15.36). Catalysed by sterol 14alpha-demethylase: 129258956.
* Zymosterol <=> 5alpha-Cholesta-7,24-dien-3beta-ol (R04804, EC 5.3.3.5). Catalysed by cholestenol Delta-isomerase: 129257746, 129257748, 129283567.
* Desmosterol <=> Cholesterol. Cholesterol + NADP+ <=> Desmosterol + H+ + NADPH (R01457, EC 1.3.1.72). Catalysed by Delta24-sterol reductase: 129270955, 129270956.
* 7-Dehydrodesmosterol <=> 7-Dehydrocholesterol. 7-Dehydrodesmosterol + NADPH + H+ <=> 7-Dehydrocholesterol + NADP+ (R07507, EC 1.3.1.72). Catalysed by Delta24-sterol reductase: 129270955, 129270956.
* Lathosterol <=> 5alpha-Cholesta-7,24-dien-3beta-ol. Lathosterol + NADP+ <=> 5alpha-Cholesta-7,24-dien-3beta-ol + NADPH + H+ (R05703, EC 1.3.1.72). Catalysed by Delta24-sterol reductase: 129270955, 129270956.
* 2-Methylpropanoyl-CoA <=> 2-Methylprop-2-enoyl-CoA. 2-Methylpropanoyl-CoA + Acceptor <=> 2-Methylprop-2-enoyl-CoA + Reduced acceptor (R02661, EC 1.3.8.1, 1.3.8.5, 1.3.8.7). Catalysed by butyryl-CoA dehydrogenase: 129254436, 129254437; acyl-CoA dehydrogenase: 129277433; short-chain 2-methylacyl-CoA dehydrogenase: 129273378.
* 2-Methylprop-2-enoyl-CoA <=> (S)-3-Hydroxyisobutyryl-CoA. 2-Methylprop-2-enoyl-CoA + H2O <=> (S)-3-Hydroxyisobutyryl-CoA (R04224, EC 4.2.1.17). Catalysed by enoyl-CoA hydratase: 129269119; enoyl-CoA hydratase / 3-hydroxyacyl-CoA dehydrogenase / 3,2-trans-enoyl-CoA isomerase: 129274156; enoyl-CoA hydratase / long-chain 3-hydroxyacyl-CoA dehydrogenase: 129280613.
* (S)-3-Hydroxyisobutyryl-CoA <=> (S)-3-Hydroxyisobutyrate. (S)-3-Hydroxyisobutyryl-CoA + H2O <=> CoA + (S)-3-Hydroxyisobutyrate (R05064, EC 3.1.2.4). Catalysed by 3-hydroxyisobutyryl-CoA hydrolase: 129257609.
* (S)-3-Hydroxyisobutyrate <=> (S)-Methylmalonate semialdehyde. (S)-3-Hydroxyisobutyrate + NAD+ <=> (S)-Methylmalonate semialdehyde + NADH + H+ (R05066, EC 1.1.1.31). Catalysed by 3-hydroxyisobutyrate dehydrogenase: 129256627.
* (S)-Methylmalonate semialdehyde <=> Propanoyl-CoA. (S)-Methylmalonate semialdehyde + CoA + NAD+ <=> Propanoyl-CoA + CO2 + NADH + H+ (R00935, EC 1.2.1.27). Catalysed by malonate-semialdehyde dehydrogenase (acetylating) / methylmalonate-semialdehyde dehydrogenase: 129264544.
* (S)-Methylmalonate semialdehyde <=> Methylmalonate. (S)-Methylmalonate semialdehyde + NAD+ + H2O <=> Methylmalonate + NADH + H+ (R03869, EC 1.2.1.3). Catalysed by aldehyde dehydrogenase (NAD+): 129255033, 129257273, 129263381, 129263519, 129282669, 129283405; aldehyde dehydrogenase family 9 member A1: 129277163, 129278319; aldehyde dehydrogenase family 7 member A1: 129262546.
* (S)-Methylmalonate semialdehyde <=> L-3-Aminoisobutanoate. L-3-Aminoisobutanoate + 2-Oxoglutarate <=> (S)-Methylmalonate semialdehyde + L-Glutamate (R04188, EC 2.6.1.22). Catalysed by 4-aminobutyrate aminotransferase / (S)-3-amino-2-methylpropionate transaminase: 129269117.
* 2-Methylpropanoyl-CoA <=> [Dihydrolipoyllysine-residue (2-methylpropanoyl)transferase] S-(2-methylpropanoyl)dihydrolipoyllysine. 2-Methylpropanoyl-CoA + Enzyme N6-(dihydrolipoyl)lysine <=> CoA + [Dihydrolipoyllysine-residue (2-methylpropanoyl)transferase] S-(2-methylpropanoyl)dihydrolipoyllysine (R02662, EC 2.3.1.168). Catalysed by 2-oxoisovalerate dehydrogenase E2 component (dihydrolipoyl transacylase): 129270751, 129271335.
* (9Z,12Z,15Z)-Octadecatrienoic acid <=> Phosphatidylcholine. Phosphatidylcholine + H2O <=> 1-Acyl-sn-glycero-3-phosphocholine + (9Z,12Z,15Z)-Octadecatrienoic acid (R07859, EC 3.1.1.4). Catalysed by secretory phospholipase A2: 129261117, 129269686, 129271096, 129271124, 129271125, 129271349, 129271354, 129271433, 129271439, 129271621, 129271625, 129271626, 129271632, 129271633, 129272069; calcium-independent phospholipase A2: 129269414.
* Phosphatidylcholine <=> Phosphatidate. Phosphatidylcholine + H2O <=> Phosphatidate + Choline (R01310, EC 3.1.4.4). Catalysed by phospholipase D1/2: 129282665, 129283133; phospholipase D3/4: 129254163.
* Phosphatidylcholine <=> Phosphatidylserine. Phosphatidylcholine + L-Serine <=> Phosphatidylserine + Choline (R07377). Catalysed by phosphatidylserine synthase 1: 129263180.
* Phenylpyruvate <=> 2-Hydroxyphenylacetate. Phenylpyruvate + Oxygen <=> 2-Hydroxyphenylacetate + CO2 (R01372, EC 1.13.11.27). Catalysed by 4-hydroxyphenylpyruvate dioxygenase: 129254668.
* Phenylpyruvate <=> 2-Hydroxy-3-phenylpropenoate (R01378, EC 5.3.2.1). Catalysed by phenylpyruvate tautomerase: 129257850, 129268678, 129268681, 129274743, 129274755, 129274765, 129274775, 129278356.
* 2-Phenylacetamide <=> Phenylacetic acid. 2-Phenylacetamide + H2O <=> Phenylacetic acid + Ammonia (R02540, EC 3.5.1.4). Catalysed by amidase: 129256360, 129256499, 129257057, 129257166, 129257864, 129258028, 129266121, 129266518.
* 3-Fumarylpyruvate <=> Fumarate + Pyruvate. 3-Fumarylpyruvate + H2O <=> Fumarate + Pyruvate (R01085, EC 3.7.1.5). Catalysed by acylpyruvate hydrolase: 129272832, 129273352.
* L-Phenylalanine <=> Phenethylamine. L-Phenylalanine <=> Phenethylamine + CO2 (R00699, EC 4.1.1.28). Catalysed by aromatic-L-amino-acid/L-tryptophan decarboxylase: 129254435, 129258521, 129275950, 129275951, 129281727.
* L-Phenylalanine <=> L-Tyrosine. Tetrahydrobiopterin + L-Phenylalanine + Oxygen <=> Dihydrobiopterin + L-Tyrosine + H2O (R01795, EC 1.14.16.1). Catalysed by phenylalanine-4-hydroxylase: 129282732, 129283075, 129283240, 129283287.
* 3-(4-Hydroxyphenyl)pyruvate <=> 2-Hydroxy-3-(4-hydroxyphenyl)propenoate (R03342, EC 5.3.2.1). Catalysed by phenylpyruvate tautomerase: 129257850, 129268678, 129268681, 129274743, 129274755, 129274765, 129274775, 129278356.
* Mandelonitrile <=> Prunasin. Prunasin + H2O <=> Mandelonitrile + D-Glucose (R02558, EC 3.2.1.21). Catalysed by beta-glucosidase: 129261910.
* Prunasin <=> Amygdalin. Prunasin + D-Glucose <=> Amygdalin + H2O (R02985, EC 3.2.1.21). Catalysed by beta-glucosidase: 129261910.
* Caffeate <=> Caffeoyl-CoA. ATP + Caffeate + CoA <=> AMP + Diphosphate + Caffeoyl-CoA (R01943, EC 6.2.1.12). Catalysed by 4-coumarate--CoA ligase: 129279779.
* Quercetin <=> Isoquercitrin. Isoquercitrin + H2O <=> Quercetin + beta-D-Glucose (R13065, EC 3.2.1.21). Catalysed by beta-glucosidase: 129261910.
* Ferulate <=> Feruloyl-CoA. ATP + Ferulate + CoA <=> AMP + Diphosphate + Feruloyl-CoA (R02194, EC 6.2.1.12). Catalysed by 4-coumarate--CoA ligase: 129279779.
* Sinapate <=> Sinapoyl-CoA. ATP + Sinapate + CoA <=> AMP + Diphosphate + Sinapoyl-CoA (R02221, EC 6.2.1.12). Catalysed by 4-coumarate--CoA ligase: 129279779.
* 5-Hydroxyferulic acid <=> 5-Hydroxyferuloyl-CoA. 5-Hydroxyferulic acid + CoA + ATP <=> 5-Hydroxyferuloyl-CoA + AMP + Diphosphate (R06583, EC 6.2.1.12). Catalysed by 4-coumarate--CoA ligase: 129279779.
* 4-Coumaryl alcohol <=> p-Hydroxyphenyl lignin (R04007, EC 1.11.1.7). Catalysed by peroxiredoxin 6: 129277521.
* Coniferyl alcohol <=> Guaiacyl lignin (R02596, EC 1.11.1.7). Catalysed by peroxiredoxin 6: 129277521.
* Sinapyl alcohol <=> Syringyl lignin (R03919, EC 1.11.1.7). Catalysed by peroxiredoxin 6: 129277521.
* 2,3-Bisphospho-D-glycerate <=> 2-Phospho-D-glycerate. 2,3-Bisphospho-D-glycerate + H2O <=> 2-Phospho-D-glycerate + Orthophosphate (R09532, EC 3.1.3.80). Catalysed by multiple inositol-polyphosphate phosphatase / 2,3-bisphosphoglycerate 3-phosphatase: 129276796.
* D-Ribulose 5-phosphate <=> D-Ribulose. ATP + D-Ribulose <=> ADP + D-Ribulose 5-phosphate (R01526, EC 2.7.1.47). Catalysed by D-ribulokinase: 129270819.
* GMP <=> GDP. GDP + H2O <=> GMP + Orthophosphate (R00328, EC 3.6.1.6). Catalysed by ectonucleoside triphosphate diphosphohydrolase 5/6: 129265079; soluble calcium-activated nucleotidase 1: 129269293; ectonucleoside triphosphate diphosphohydrolase 4: 129273330.
* Guanosine 3'-diphosphate 5'-triphosphate <=> Guanosine 3',5'-bis(diphosphate). Guanosine 3'-diphosphate 5'-triphosphate + H2O <=> Guanosine 3',5'-bis(diphosphate) + Orthophosphate (R03409, EC 3.6.1.11). Catalysed by exopolyphosphatase: 129255417.
* Guanosine 3',5'-bis(diphosphate) <=> GDP. Guanosine 3',5'-bis(diphosphate) + H2O <=> GDP + Diphosphate (R00336, EC 3.1.7.2). Catalysed by guanosine-3',5'-bis(diphosphate) 3'-pyrophosphohydrolase: 129255555, 129255557.
* GDP <=> GTP. GTP + Pyruvate <=> GDP + Phosphoenolpyruvate (R00430, EC 2.7.1.40). Catalysed by pyruvate kinase: 129257655.
* GTP <=> 3',5'-Cyclic GMP. GTP <=> 3',5'-Cyclic GMP + Diphosphate (R00434, EC 4.6.1.1, 4.6.1.2). Catalysed by adenylate cyclase 3: 129255390; adenylate cyclase 5: 129274407; adenylate cyclase 9: 129261030; guanylate cyclase soluble subunit beta: 129260702, 129266278, 129267442, 129278803; atrial natriuretic peptide receptor 1: 129257069, 129257216, 129257703, 129273619, 129277214, 129277219; atrial natriuretic peptide receptor 2: 129270940.
* 3',5'-Cyclic GMP <=> GMP. 3',5'-Cyclic GMP + H2O <=> GMP (R01234, EC 3.1.4.17, 3.1.4.35). Catalysed by calcium/calmodulin-dependent 3',5'-cyclic nucleotide phosphodiesterase: 129254241; high affinity cGMP-specific 3',5'-cyclic phosphodiesterase 9: 129266509, 129275739; cGMP-dependent 3',5'-cyclic phosphodiesterase: 129261075; cAMP and cAMP-inhibited cGMP 3',5'-cyclic phosphodiesterase 10: 129258651, 129280890; cGMP-inhibited 3',5'-cyclic phosphodiesterase A: 129283067.
* Guanine <=> GMP. GMP + Diphosphate <=> Guanine + 5-Phospho-alpha-D-ribose 1-diphosphate (R01229, EC 2.4.2.8). Catalysed by hypoxanthine phosphoribosyltransferase: 129274905, 129274906.
* Xanthine <=> Xanthosine 5'-phosphate. Xanthosine 5'-phosphate + Diphosphate <=> Xanthine + 5-Phospho-alpha-D-ribose 1-diphosphate (R02142, EC 2.4.2.8). Catalysed by hypoxanthine phosphoribosyltransferase: 129274905, 129274906.
* Xanthosine 5'-phosphate <=> Xanthosine. Xanthosine 5'-phosphate + H2O <=> Xanthosine + Orthophosphate (R02719, EC 3.1.3.5). Catalysed by 5'-nucleotidase: 129254306, 129272280, 129280408; 5'-nucleotidase: 129258769, 129259656, 129279087.
* Xanthosine <=> Xanthine. Xanthosine + Orthophosphate <=> Xanthine + alpha-D-Ribose 1-phosphate (R02297, EC 2.4.2.1). Catalysed by purine-nucleoside phosphorylase: 129253946, 129253947, 129282877, 129282880, 129284026; purine-nucleoside phosphorylase: 129283764.
* 1,7-Dimethylxanthine <=> 1,7-Dimethyluric acid. 1,7-Dimethylxanthine + Oxygen + H2O <=> 1,7-Dimethyluric acid + Hydrogen peroxide (R07977, EC 1.17.3.2). Catalysed by xanthine dehydrogenase/oxidase: 129254440, 129254936, 129254937, 129264472, 129264825, 129281843.
* dGTP <=> dGMP. dGTP + H2O <=> dGMP + Diphosphate (R01855, EC 3.6.1.-). Catalysed by XTP/dITP diphosphohydrolase: 129278019.
* Deoxyguanosine <=> dGMP. dGMP + H2O <=> Deoxyguanosine + Orthophosphate (R01968, EC 3.1.3.5, 3.1.3.89). Catalysed by 5'-nucleotidase: 129254306, 129272280, 129280408; 5'-deoxynucleotidase: 129255506; 5'-nucleotidase: 129258769, 129259656, 129279087.
* Deoxyguanosine <=> Guanine. Deoxyguanosine + Orthophosphate <=> Guanine + 2-Deoxy-D-ribose 1-phosphate (R01969, EC 2.4.2.1). Catalysed by purine-nucleoside phosphorylase: 129253946, 129253947, 129282877, 129282880, 129284026; purine-nucleoside phosphorylase: 129283764.
* Dihydrofolate <=> Folate. Dihydrofolate + NAD+ <=> Folate + NADH + H+ (R02235, EC 1.5.1.3). Catalysed by dihydrofolate reductase: 129257034.
* Folate <=> Tetrahydrofolate. Tetrahydrofolate + 2 NAD+ <=> Folate + 2 NADH + 2 H+ (R00937, EC 1.5.1.3). Catalysed by dihydrofolate reductase: 129257034.
* Tetrahydrofolate <=> 10-Formyltetrahydrofolate. 10-Formyltetrahydrofolate + NADP+ + H2O <=> Tetrahydrofolate + CO2 + NADPH + H+ (R00941, EC 1.5.1.6). Catalysed by formyltetrahydrofolate dehydrogenase: 129257389.
* 5,10-Methylenetetrahydrofolate <=> 5-Methyltetrahydrofolate. 5-Methyltetrahydrofolate + NADP+ <=> 5,10-Methylenetetrahydrofolate + NADPH + H+ (R01224, EC 1.5.1.53). Catalysed by methylenetetrahydrofolate reductase (NADPH): 129276741.
* Tetrahydrofolate <=> Folinic acid. Folinic acid + L-Glutamate <=> Tetrahydrofolate + N-Formyl-L-glutamate (R03189, EC 2.1.2.5). Catalysed by glutamate formiminotransferase / formiminotetrahydrofolate cyclodeaminase: 129274787.
* Folinic acid <=> 5,10-Methenyltetrahydrofolate. ATP + Folinic acid + H+ <=> ADP + Orthophosphate + 5,10-Methenyltetrahydrofolate (R02301, EC 6.3.3.2). Catalysed by 5-formyltetrahydrofolate cyclo-ligase: 129260342, 129262183.
* 5,10-Methenyltetrahydrofolate <=> 5-Formiminotetrahydrofolate. 5-Formiminotetrahydrofolate + H+ <=> 5,10-Methenyltetrahydrofolate + Ammonia (R02302, EC 4.3.1.4). Catalysed by glutamate formiminotransferase / formiminotetrahydrofolate cyclodeaminase: 129274787.
* Tetrahydrofolate <=> 10-Formyltetrahydrofolate. L-Methionyl-tRNA + 10-Formyltetrahydrofolate <=> Tetrahydrofolate + N-Formylmethionyl-tRNA (R03940, EC 2.1.2.9). Catalysed by methionyl-tRNA formyltransferase: 129256455.
* Tetrahydrofolate <=> 5,10-Methenyltetrahydrofolate. 5'-Phosphoribosylglycinamide + 5,10-Methenyltetrahydrofolate + H2O <=> 5'-Phosphoribosyl-N-formylglycinamide + Tetrahydrofolate (R04326, EC 2.1.2.2). Catalysed by phosphoribosylamine--glycine ligase / phosphoribosylglycinamide formyltransferase / phosphoribosylformylglycinamidine cyclo-ligase: 129259098.
* Folate <=> Tetrahydrofolate. Tetrahydrofolate + 2 NADP+ <=> Folate + 2 NADPH + 2 H+ (R00940, EC 1.5.1.3). Catalysed by dihydrofolate reductase: 129257034.
* Dihydrofolate <=> Folate. Dihydrofolate + NADP+ <=> Folate + NADPH + H+ (R02236, EC 1.5.1.3). Catalysed by dihydrofolate reductase: 129257034.
* Methanethiol <=> Hydrogen sulfide. Methanethiol + Oxygen + H2O <=> Hydrogen sulfide + Formaldehyde + Hydrogen peroxide (R01851, EC 1.8.3.4). Catalysed by methanethiol oxidase: 129256316, 129257778.
* Thiosulfate <=> Sulfite. Thiosulfate + Cyanide ion <=> Sulfite + Thiocyanate (R01931, EC 2.8.1.1). Catalysed by thiosulfate/3-mercaptopyruvate sulfurtransferase: 129269361, 129269763, 129270019, 129270020, 129270787, 129271457, 129271458.
* AMP <=> Adenosine. ATP + Adenosine <=> ADP + AMP (R00185, EC 2.7.1.20). Catalysed by adenosine kinase: 129281555, 129282212.
* Adenosine <=> Adenine. Adenosine + Orthophosphate <=> Adenine + alpha-D-Ribose 1-phosphate (R01561, EC 2.4.2.1). Catalysed by purine-nucleoside phosphorylase: 129253946, 129253947, 129282877, 129282880, 129284026; purine-nucleoside phosphorylase: 129283764.
* AMP <=> Adenine. AMP + Diphosphate <=> Adenine + 5-Phospho-alpha-D-ribose 1-diphosphate (R00190, EC 2.4.2.7). Catalysed by adenine phosphoribosyltransferase: 129253759.
* P1,P4-Bis(5'-adenosyl)tetraphosphate <=> ATP. P1,P4-Bis(5'-adenosyl)tetraphosphate + H2O <=> ATP + AMP (R00184, EC 3.6.1.17). Catalysed by bis(5'-nucleosidyl)-tetraphosphatase: 129260975.
* ATP <=> 3',5'-Cyclic AMP. ATP <=> 3',5'-Cyclic AMP + Diphosphate (R00089, EC 4.6.1.1). Catalysed by adenylate cyclase 3: 129255390; adenylate cyclase 5: 129274407; adenylate cyclase 9: 129261030.
* 3',5'-Cyclic AMP <=> AMP. 3',5'-Cyclic AMP + H2O <=> AMP (R00191, EC 3.1.4.17, 3.1.4.53). Catalysed by cAMP-specific phosphodiesterase 4: 129270752; calcium/calmodulin-dependent 3',5'-cyclic nucleotide phosphodiesterase: 129254241; cGMP-dependent 3',5'-cyclic phosphodiesterase: 129261075; cAMP and cAMP-inhibited cGMP 3',5'-cyclic phosphodiesterase 10: 129258651, 129280890; cGMP-inhibited 3',5'-cyclic phosphodiesterase A: 129283067.
* dATP <=> dADP. dATP + Pyruvate <=> dADP + Phosphoenolpyruvate (R01138, EC 2.7.1.40). Catalysed by pyruvate kinase: 129257655.
* dADP <=> dAMP. ATP + dAMP <=> ADP + dADP (R01547, EC 2.7.4.3). Catalysed by adenylate kinase: 129262563, 129264821, 129277290, 129277950; adenylate kinase: 129262525; adenylate/nucleoside-diphosphate kinase: 129259123.
* dAMP <=> Deoxyadenosine. dAMP + H2O <=> Deoxyadenosine + Orthophosphate (R02088, EC 3.1.3.5, 3.1.3.89). Catalysed by 5'-nucleotidase: 129254306, 129272280, 129280408; 5'-deoxynucleotidase: 129255506; 5'-nucleotidase: 129258769, 129259656, 129279087.
* Deoxyadenosine <=> Deoxyinosine. Deoxyadenosine + H2O <=> Deoxyinosine + Ammonia (R02556, EC 3.5.4.4). Catalysed by adenosine deaminase: 129254690, 129260910, 129277882; adenosine deaminase CECR1: 129267587, 129267592, 129268781.
* Deoxyadenosine <=> Adenine. Deoxyadenosine + Orthophosphate <=> Adenine + 2-Deoxy-D-ribose 1-phosphate (R02557, EC 2.4.2.1). Catalysed by purine-nucleoside phosphorylase: 129253946, 129253947, 129282877, 129282880, 129284026; purine-nucleoside phosphorylase: 129283764.
* Sulfite <=> Sulfate. Sulfite + Oxygen + H2O <=> Sulfate + Hydrogen peroxide (R00533, EC 1.8.3.1). Catalysed by sulfite oxidase: 129256179.
* Hydrogen sulfide <=> S-Sulfanylglutathione. Hydrogen sulfide + Glutathione + Quinone <=> S-Sulfanylglutathione + Hydroquinone (R11929, EC 1.8.5.8). Catalysed by eukaryotic sulfide quinone oxidoreductase: 129256823.
* S-Sulfanylglutathione <=> Sulfite. S-Sulfanylglutathione + Oxygen + H2O <=> Glutathione + Sulfite (R08678, EC 1.13.11.18). Catalysed by sulfur dioxygenase: 129257333.
* Cob(I)yrinate a,c diamide <=> Adenosyl cobyrinate a,c diamide. Cob(I)yrinate a,c diamide + ATP <=> Adenosyl cobyrinate a,c diamide + Triphosphate (R05220, EC 2.5.1.17). Catalysed by cob(I)alamin adenosyltransferase: 129254371.
* 1-(5'-Phosphoribosyl)-5-amino-4-imidazolecarboxamide <=> 5-Amino-4-imidazolecarboxyamide. 1-(5'-Phosphoribosyl)-5-amino-4-imidazolecarboxamide + Diphosphate <=> 5-Amino-4-imidazolecarboxyamide + 5-Phospho-alpha-D-ribose 1-diphosphate (R04378, EC 2.4.2.7). Catalysed by adenine phosphoribosyltransferase: 129253759.
* Hypoxanthine <=> Deoxyinosine. Deoxyinosine + Orthophosphate <=> Hypoxanthine + 2-Deoxy-D-ribose 1-phosphate (R02748, EC 2.4.2.1). Catalysed by purine-nucleoside phosphorylase: 129253946, 129253947, 129282877, 129282880, 129284026; purine-nucleoside phosphorylase: 129283764.
* IMP <=> Hypoxanthine. IMP + Diphosphate <=> Hypoxanthine + 5-Phospho-alpha-D-ribose 1-diphosphate (R01132, EC 2.4.2.8). Catalysed by hypoxanthine phosphoribosyltransferase: 129274905, 129274906.
* IMP <=> GMP. IMP + Ammonia + NADP+ <=> GMP + NADPH + H+ (R01134, EC 1.7.1.7). Catalysed by GMP reductase: 129254190.
* 3-Methyl-2-oxobutanoic acid <=> [Dihydrolipoyllysine-residue (2-methylpropanoyl)transferase] S-(2-methylpropanoyl)dihydrolipoyllysine. 3-Methyl-2-oxobutanoic acid + Enzyme N6-(lipoyl)lysine <=> [Dihydrolipoyllysine-residue (2-methylpropanoyl)transferase] S-(2-methylpropanoyl)dihydrolipoyllysine + CO2 (R01701, EC 1.2.4.4). Catalysed by 2-oxoisovalerate dehydrogenase E1 component subunit alpha: 129264228; 2-oxoisovalerate dehydrogenase E1 component subunit beta: 129259608.
* 2-Oxobutanoate <=> 2-(alpha-Hydroxypropyl)thiamine diphosphate. 2-Oxobutanoate + Thiamin diphosphate <=> 2-(alpha-Hydroxypropyl)thiamine diphosphate + CO2 (R10996, EC 1.2.4.4). Catalysed by 2-oxoisovalerate dehydrogenase E1 component subunit alpha: 129264228; 2-oxoisovalerate dehydrogenase E1 component subunit beta: 129259608.
* 2-(alpha-Hydroxypropyl)thiamine diphosphate <=> Enzyme N6-(S-propyldihydrolipoyl)lysine. 2-(alpha-Hydroxypropyl)thiamine diphosphate + Enzyme N6-(lipoyl)lysine <=> Enzyme N6-(S-propyldihydrolipoyl)lysine + Thiamin diphosphate (R10997, EC 1.2.4.4). Catalysed by 2-oxoisovalerate dehydrogenase E1 component subunit alpha: 129264228; 2-oxoisovalerate dehydrogenase E1 component subunit beta: 129259608.
* (S)-3-Methyl-2-oxopentanoic acid <=> [Dihydrolipoyllysine-residue (2-methylpropanoyl)transferase] S-(2-methylbutanoyl)dihydrolipoyllysine. (S)-3-Methyl-2-oxopentanoic acid + Enzyme N6-(lipoyl)lysine <=> [Dihydrolipoyllysine-residue (2-methylpropanoyl)transferase] S-(2-methylbutanoyl)dihydrolipoyllysine + CO2 (R04225, EC 1.2.4.4). Catalysed by 2-oxoisovalerate dehydrogenase E1 component subunit alpha: 129264228; 2-oxoisovalerate dehydrogenase E1 component subunit beta: 129259608.
* (S)-2-Methylbutanoyl-CoA <=> [Dihydrolipoyllysine-residue (2-methylpropanoyl)transferase] S-(2-methylbutanoyl)dihydrolipoyllysine. (S)-2-Methylbutanoyl-CoA + Enzyme N6-(dihydrolipoyl)lysine <=> CoA + [Dihydrolipoyllysine-residue (2-methylpropanoyl)transferase] S-(2-methylbutanoyl)dihydrolipoyllysine (R03174, EC 2.3.1.168). Catalysed by 2-oxoisovalerate dehydrogenase E2 component (dihydrolipoyl transacylase): 129270751, 129271335.
* alpha-D-Glucose <=> D-Fructose (R00878, EC 5.3.1.5). Catalysed by xylose isomerase: 129280820.
* D-Fructose <=> D-Fructose 6-phosphate. ATP + D-Fructose <=> ADP + D-Fructose 6-phosphate (R00760, EC 2.7.1.1). Catalysed by hexokinase: 129272719.
* D-Fructose <=> D-Fructose 1-phosphate. ATP + D-Fructose <=> ADP + D-Fructose 1-phosphate (R00866, EC 2.7.1.3). Catalysed by ketohexokinase: 129262190, 129262243.
* D-Fructose 1-phosphate <=> Glycerone phosphate. D-Fructose 1-phosphate <=> Glycerone phosphate + D-Glyceraldehyde (R02568, EC 4.1.2.13). Catalysed by fructose-bisphosphate aldolase, class I: 129254653, 129254654.
* alpha-D-Glucose <=> beta-D-Glucose (R01602, EC 5.1.3.3). Catalysed by aldose 1-epimerase: 129264074, 129265179.
* beta-D-Glucose <=> beta-D-Glucose 6-phosphate. ATP + beta-D-Glucose <=> ADP + beta-D-Glucose 6-phosphate (R01600, EC 2.7.1.1). Catalysed by hexokinase: 129272719.
* beta-D-Glucose <=> beta-D-Glucose 6-phosphate. beta-D-Glucose + ADP <=> beta-D-Glucose 6-phosphate + AMP (R09086, EC 2.7.1.147). Catalysed by ADP-dependent glucokinase: 129261893, 129264168.
* alpha-D-Glucose <=> Dextrin. Dextrin + H2O <=> D-Glucose + Dextrin (R01791, EC 3.2.1.3). Catalysed by maltase-glucoamylase: 129262104, 129278768.
* alpha-D-Glucose 6-phosphate <=> alpha-D-Glucose. alpha-D-Glucose 6-phosphate + H2O <=> alpha-D-Glucose + Orthophosphate (R01788, EC 3.1.3.9). Catalysed by glucose-6-phosphatase: 129257271.
* (Man)1 (Ser/Thr)1 <=> (GlcNAc)1 (Man)1 (Ser/Thr)1. UDP-N-acetyl-D-glucosamine + G13027 <=> UDP + G13026 (R07619, EC 2.4.1.-). Catalysed by beta-1,2-N-acetylglucosaminyltransferase: 129270934, 129271924.
* CMP <=> Cytidine. CMP + H2O <=> Cytidine + Orthophosphate (R00511, EC 3.1.3.5, 3.1.3.91). Catalysed by 5'-nucleotidase: 129254306, 129272280, 129280408; 5'-nucleotidase: 129258769, 129259656, 129279087; 7-methylguanosine nucleotidase: 129259990.
* Cytidine <=> Uridine. Cytidine + H2O <=> Uridine + Ammonia (R01878, EC 3.5.4.5). Catalysed by cytidine deaminase: 129276170.
* Malonate <=> Malonyl-CoA. ATP + Malonate + CoA <=> AMP + Diphosphate + Malonyl-CoA (R12300, EC 6.2.1.76, 6.2.1.-). Catalysed by malonyl-CoA/methylmalonyl-CoA synthetase: 129254490.
* Uracil <=> Pseudouridine 5'-phosphate. Uracil + D-Ribose 5-phosphate <=> Pseudouridine 5'-phosphate + H2O (R01055, EC 4.2.1.70). Catalysed by pseudouridylate synthase / pseudouridine kinase: 129257357.
* CMP <=> Cytidine. ATP + Cytidine <=> ADP + CMP (R00513, EC 2.7.1.48). Catalysed by uridine kinase: 129278023, 129278044, 129280483, 129280778.
* CMP <=> Cytidine. UTP + Cytidine <=> UDP + CMP (R00516). Catalysed by uridine kinase: 129278023, 129278044, 129280483, 129280778.
* CMP <=> Cytidine. GTP + Cytidine <=> GDP + CMP (R00517, EC 2.7.1.48). Catalysed by uridine kinase: 129278023, 129278044, 129280483, 129280778.
* CMP <=> Cytidine. dATP + Cytidine <=> dADP + CMP (R01548). Catalysed by uridine kinase: 129278023, 129278044, 129280483, 129280778.
* CMP <=> Cytidine. dGTP + Cytidine <=> dGDP + CMP (R02091). Catalysed by uridine kinase: 129278023, 129278044, 129280483, 129280778.
* CMP <=> Cytidine. dCTP + Cytidine <=> dCDP + CMP (R02371). Catalysed by uridine kinase: 129278023, 129278044, 129280483, 129280778.
* CMP <=> Cytidine. dUTP + Cytidine <=> dUDP + CMP (R02372). Catalysed by uridine kinase: 129278023, 129278044, 129280483, 129280778.
* CDP <=> CMP. ATP + CMP <=> ADP + CDP (R00512, EC 2.7.4.14). Catalysed by UMP-CMP kinase: 129270864.
* dUDP <=> dUMP. ATP + dUMP <=> ADP + dUDP (R02098, EC 2.7.4.9). Catalysed by dTMP kinase: 129278555.
* dUMP <=> dCMP. dCMP + H2O <=> dUMP + Ammonia (R01663, EC 3.5.4.12). Catalysed by dCMP deaminase: 129260651, 129261468, 129283757.
* L-Lysine + Biotin <=> Biocytin. Biocytin + H2O <=> Biotin + L-Lysine (R01077, EC 3.5.1.12). Catalysed by biotinidase: 129269525.
* D-Proline <=> 1-Pyrroline-2-carboxylate. D-Proline + Oxygen <=> 1-Pyrroline-2-carboxylate + Hydrogen peroxide (R02894, EC 1.4.3.3). Catalysed by D-amino-acid oxidase: 129258018.
* (S)-2,3,4,5-Tetrahydropyridine-2-carboxylate <=> L-Pipecolate. L-Pipecolate + Oxygen <=> (S)-2,3,4,5-Tetrahydropyridine-2-carboxylate + Hydrogen peroxide (R02204, EC 1.5.3.7). Catalysed by sarcosine oxidase / L-pipecolate oxidase: 129282961, 129282972.
* L-Serine <=> D-Serine (R00589, EC 5.1.1.18). Catalysed by serine racemase: 129264865, 129279947, 129280900.
* L-Serine <=> Dehydroalanine. L-Serine <=> Dehydroalanine + H2O (R00590, EC 4.3.1.17). Catalysed by L-serine/L-threonine ammonia-lyase: 129254443, 129273056.
* L-Serine <=> L-Cysteine. L-Serine + Hydrogen sulfide <=> L-Cysteine + H2O (R00891, EC 4.2.1.22). Catalysed by cystathionine beta-synthase: 129266478, 129266925.
* L-Serine <=> 5,10-Methylenetetrahydromethanopterin. L-Serine + 5,6,7,8-Tetrahydromethanopterin <=> 5,10-Methylenetetrahydromethanopterin + Glycine + H2O (R09099, EC 2.1.2.1). Catalysed by glycine hydroxymethyltransferase: 129255556, 129257140, 129269092.
* N-Acetyl-D-glucosamine <=> N-Acetyl-D-mannosamine (R01207, EC 5.1.3.8). Catalysed by N-acylglucosamine 2-epimerase: 129257394.
* Chitobiose <=> N-Acetyl-D-glucosamine. Chitobiose + H2O <=> 2 N-Acetyl-D-glucosamine (R00022, EC 3.2.1.52). Catalysed by hexosaminidase: 129262378, 129262383.
* Uroporphyrinogen I <=> Coproporphyrinogen I. Uroporphyrinogen I <=> Coproporphyrinogen I + 4 CO2 (R04972, EC 4.1.1.37). Catalysed by uroporphyrinogen decarboxylase: 129270685.
* Heme <=> Cytochrome c. Cytochrome c <=> Apocytochrome c + Heme (R02480, EC 4.4.1.17). Catalysed by cytochrome c heme-lyase: 129271219.
* Heme O <=> Heme A. Heme O + H2O + 2 Acceptor <=> Heme A + 2 Reduced acceptor (R07412, EC 1.17.99.9). Catalysed by heme a synthase: 129273208, 129273387.
* L-Proline <=> Hydroxyproline. L-Proline + 2-Oxoglutarate + Oxygen <=> Hydroxyproline + Succinate + CO2 (R01252, EC 1.14.11.2). Catalysed by prolyl 4-hydroxylase: 129281792, 129282155.
* Hydroxyproline <=> L-1-Pyrroline-3-hydroxy-5-carboxylate. Hydroxyproline + NAD+ <=> L-1-Pyrroline-3-hydroxy-5-carboxylate + NADH + H+ (R03291, EC 1.5.1.2). Catalysed by pyrroline-5-carboxylate reductase: 129253987, 129256918, 129262709.
* Hydroxyproline <=> L-1-Pyrroline-3-hydroxy-5-carboxylate. Hydroxyproline + NADP+ <=> L-1-Pyrroline-3-hydroxy-5-carboxylate + NADPH + H+ (R03293, EC 1.5.1.2). Catalysed by pyrroline-5-carboxylate reductase: 129253987, 129256918, 129262709.
* alpha-D-Ribose 1-phosphate <=> D-Ribose 5-phosphate (R01057, EC 5.4.2.2, 5.4.2.7). Catalysed by phosphoglucomutase: 129270992; phosphoglucomutase / phosphopentomutase: 129260848.
* UMP <=> Uridine. UMP + H2O <=> Uridine + Orthophosphate (R00963, EC 3.1.3.5). Catalysed by 5'-nucleotidase: 129254306, 129272280, 129280408; 5'-nucleotidase: 129258769, 129259656, 129279087.
* UMP <=> Uridine. UTP + Uridine <=> UDP + UMP (R00967). Catalysed by uridine kinase: 129278023, 129278044, 129280483, 129280778.
* UMP <=> Uridine. GTP + Uridine <=> GDP + UMP (R00968, EC 2.7.1.48). Catalysed by uridine kinase: 129278023, 129278044, 129280483, 129280778.
* UMP <=> Uridine. ITP + Uridine <=> IDP + UMP (R00970). Catalysed by uridine kinase: 129278023, 129278044, 129280483, 129280778.
* UMP <=> Uridine. dGTP + Uridine <=> dGDP + UMP (R01880). Catalysed by uridine kinase: 129278023, 129278044, 129280483, 129280778.
* UMP <=> Uridine. dTTP + Uridine <=> dTDP + UMP (R02097). Catalysed by uridine kinase: 129278023, 129278044, 129280483, 129280778.
* UMP <=> Uridine. dCTP + Uridine <=> dCDP + UMP (R02327). Catalysed by uridine kinase: 129278023, 129278044, 129280483, 129280778.
* UMP <=> Uridine. dUTP + Uridine <=> dUDP + UMP (R02332). Catalysed by uridine kinase: 129278023, 129278044, 129280483, 129280778.
* Riboflavin <=> FMN. FMN + H2O <=> Riboflavin + Orthophosphate (R00548, EC 3.1.3.2). Catalysed by tartrate-resistant acid phosphatase type 5: 129253907, 129270251, 129271318, 129271319; lysosomal acid phosphatase: 129282418, 129283124.
* Thiamin diphosphate <=> Thiamin triphosphate. Thiamin triphosphate + H2O <=> Thiamin diphosphate + Orthophosphate (R00618, EC 3.6.1.28). Catalysed by thiamine-triphosphatase: 129254491.
